Path2Models BMID000000141281: Valine, leucine and isoleucine degradation
Organism: Lactococcus garvieae (strain ATCC 49156 / DSM 6783 / NCIMB 13208 / YT-3)
15 reactions and 9 genes.
The model assigns no subsystems; reactions are grouped by the KEGG pathway of their KEGG reaction, so a group may be only a fragment of its pathway. Arrows are two-way because the pipeline did not curate directions.

1. L-Isoleucine:oxygen oxidoreductase (deaminating) (MNXR5949_i), EC 1.4.3.2
   H2O + L-isoleucine zwitterion + dioxygen <=> NH4(+) + hydrogen peroxide + (S)-3-methyl-2-oxovalerate  (intracellular)
   Genes: LCGT_1046

2. L-Isoleucine:2-oxoglutarate aminotransferase (MNXR31743_i), EC 2.6.1.42, 2.6.1.67
   2-oxoglutarate + L-isoleucine zwitterion <=> (S)-3-methyl-2-oxovalerate + L-glutamate  (intracellular)
   Genes: LCGT_1046 or MetaCyc_GH14_1064_MONOMER

3. R07603 (MNXR60447_i), EC 1.2.4.4
   2 H(+) + (S)-3-methyl-2-oxovalerate + Thiamine diphosphate <=> CO(2) + 2-Methyl-1-hydroxybutyl-TPP  (intracellular)
   Genes: LCGT_0029

4. R07604 (MNXR60448_i), EC 1.2.4.4
   H(+) + [Dihydrolipoyllysine-residue (2-methylpropanoyl)transferase] S-(2-methylbutanoyl)dihydrolipoyllysine + Thiamine diphosphate <=> 2-Methyl-1-hydroxybutyl-TPP + Enzyme N6-(lipoyl)lysine  (intracellular)
   Genes: LCGT_0029

5. enzyme N6-(dihydrolipoyl)lysine:NAD+ oxidoreductase (MNXR60456_i), EC 1.8.1.4
   H(+) + NADH(2-) + Enzyme N6-(lipoyl)lysine <=> dihydrolipoylprotein + NAD(+)  (intracellular)
   Genes: LCGT_0029 or LCGT_0030 or LCGT_0031 or LCGT_0032

6. (S)-2-methylbutanoyl-CoA:enzyme N6-(dihydrolipoyl)lysine S-(2-methylbutanoyl)transferase (MNXR59455_i), EC 2.3.1.168
   dihydrolipoylprotein + 2-methylbutanoyl-CoA <=> CoA + [Dihydrolipoyllysine-residue (2-methylpropanoyl)transferase] S-(2-methylbutanoyl)dihydrolipoyllysine  (intracellular)
   Genes: LCGT_0029

7. L-leucine:NAD+ oxidoreductase (deaminating) (MNXR5732_i), EC 1.4.1.9
   H(+) + NADH(2-) + NH4(+) + 4-methyl-2-oxopentanoate <=> L-leucine zwitterion + H2O + NAD(+)  (intracellular)
   Genes: LCGT_1046

8. L-Leucine:2-oxoglutarate aminotransferase (MNXR31792_i), EC 2.6.1.42, 2.6.1.6, 2.6.1.67
   4-methyl-2-oxopentanoate + L-glutamate <=> L-leucine zwitterion + 2-oxoglutarate  (intracellular)
   Genes: LCGT_1046 or MetaCyc_GH14_1064_MONOMER

9. L-Valine:2-oxoglutarate aminotransferase (MNXR32586_i), EC 2.6.1.42, 2.6.1.6
   3-methyl-2-oxobutanoate + L-glutamate <=> L-valine zwitterion + 2-oxoglutarate  (intracellular)
   Genes: LCGT_1046 or MetaCyc_GH14_1064_MONOMER

10. L-3-amino-isobutanoate:2-oxoglutarate aminotransferase (MNXR30457_i), EC 2.6.1.22
   2-oxoglutarate + (S)-3-aminoisobutyric acid zwitterion <=> L-glutamate + (S)-methylmalonate semialdehyde  (intracellular)

11. 3-Hydroxy-2-methylpropanoate:NAD+ oxidoreductase (MNXR2960_i), EC 1.1.1.31, 1.1.1.35
   3-hydroxy-2-isobutyrate + NAD(+) <=> H(+) + NADH(2-) + (S)-methylmalonate semialdehyde  (intracellular)
   Genes: MetaCyc_GH14_1961_MONOMER

12. L-Valine:NAD+ oxidoreductase(deaminating) (MNXR14818_i), EC 1.4.1.23, 1.4.1.9
   H(+) + NADH(2-) + NH4(+) + 3-methyl-2-oxobutanoate <=> L-valine zwitterion + H2O + NAD(+)  (intracellular)
   Genes: LCGT_1046

13. Acetyl-CoA:acetyl-CoA C-acetyltransferase (MNXR341_i), EC 2.3.1.16, 2.3.1.9
   CoA + acetoacetyl-CoA(4-) <=> 2 acetyl-CoA(4-)  (intracellular)
   Genes: LCGT_1221

14. acetyl-CoA:acetoacetyl-CoA C-acetyltransferase (thioester-hydrolysing, carboxymethyl-forming) (MNXR2982_i), EC 2.3.3.10, 4.1.3.5
   H(+) + CoA + (3S)-3-hydroxy-3-methylglutaryl-CoA(5-) <=> acetoacetyl-CoA(4-) + H2O + acetyl-CoA(4-)  (intracellular)
   Genes: LCGT_1222

15. (S)-3-hydroxy-3-methylglutaryl-CoA acetoacetate-lyase (acetyl-CoA-forming) (MNXR2984_i), EC 4.1.3.4
   acetoacetate + acetyl-CoA(4-) <=> (3S)-3-hydroxy-3-methylglutaryl-CoA(5-)  (intracellular)